Porphyrin and chlorophyll metabolism in Secundilactobacillus paracollinoides
Subsystem of KBase model GCF_001702175.1, a genome-scale metabolic model of Secundilactobacillus paracollinoides. It holds 36 reactions and 21 genes.
The model file names no subsystems; reactions are grouped by the subsystem or pathway that their identifiers have in BiGG, VMH, KEGG or MetaCyc, so a group may be only a fragment of its pathway.

- S-Adenosyl-L-methionine + Precorrin 2 <-> S-Adenosyl-homocysteine + H+ + Precorrin 3A in the cytosol. S-Adenosyl-L-methionine:precorrin-4 C20-methyltransferase (EC 2.1.1.130), encoded by AYR62_RS10280.
- S-Adenosyl-L-methionine + Cobalt-precorrin 4 <-> S-Adenosyl-homocysteine + H+ + Cobalt-precorrin 5 in the cytosol. cobalt-precorrin-4 methyltransferase (EC 2.1.1.133), encoded by AYR62_RS10310.
- 2 S-Adenosyl-L-methionine + Precorrin 6B <-> CO2 + 2 S-Adenosyl-homocysteine + 2 H+ + Precorrin 8 in the cytosol. S-Adenosyl-L-methionine:1-precorrin-6Y C5,15-methyltransferase (C-12-decarboxylating) (EC 2.1.1.132), encoded by AYR62_RS10315.
- S-Adenosyl-L-methionine + Precorrin 4 <-> S-Adenosyl-homocysteine + H+ + Precorrin 5 in the cytosol. S-adenosyl-L-methionine:precorrin-4 C11 methyltransferase (EC 2.1.1.133), encoded by AYR62_RS10310.
- S-Adenosyl-L-methionine + Precorrin 3B <-> S-Adenosyl-homocysteine + 2 H+ + Precorrin 4 in the cytosol. S-Adenosyl-L-methionine:precorrin-3B C17-methyltransferase (EC 2.1.1.131), encoded by AYR62_RS10300.
- S-Adenosyl-L-methionine + Cobalt-precorrin 3 <-> S-Adenosyl-homocysteine + Cobalt-precorrin 4 in the cytosol. precorrin-3B C17-methyltransferase (EC 2.1.1.131), encoded by AYR62_RS10300.
- S-Adenosyl-L-methionine + Cobalt-precorrin 7 <-> CO2 + S-Adenosyl-homocysteine + Cobalt-precorrin 8 in the cytosol. S-adenosyl-L-methionine:precorrin-7 C15-methyltransferase (C-12-decarboxylating) (EC 2.1.1.196), encoded by AYR62_RS10315.
- 2 H+ + Cobalt-precorrin 8 <-> Cobyrinate in the cytosol. precorrin-8X methylmutase (EC 5.4.1.2, 5.4.99.60), encoded by AYR62_RS10330.
- 3 H+ + Precorrin 8 <-> Hydrogenobyrinate in the cytosol. Precorrin 8X 11,12-methylmutase (EC 5.4.1.2, 5.4.99.61), encoded by AYR62_RS10330.
- 2 5-Aminolevulinate -> 2 H2O + H+ + Porphobilinogen in the cytosol. 5-aminolevulinate hydro-lyase (adding 5-aminolevulinate and cyclizing; porphobilinogen-forming) (EC 4.2.1.24), encoded by AYR62_RS10255.
- H2O + 4 Porphobilinogen -> 4 NH3 + Hydroxymethylbilane in the cytosol. porphobilinogen:(4-[2-carboxyethyl]-3-[carboxymethyl]pyrrol-2-yl)methyltransferase (hydrolysing) (EC 2.5.1.61, 4.3.1.8), encoded by AYR62_RS10260.
- Hydroxymethylbilane <-> H2O + UroporphyrinogenIII in the cytosol. Hydroxymethylbilane hydro-lyase(cyclizing) (EC 4.2.1.75), encoded by AYR62_RS10290.
- 4 H+ + UroporphyrinogenIII -> 4 CO2 + CoproporphyrinogenIII in the cytosol. Uroporphyrinogen-III carboxy-lyase (EC 4.1.1.37), no gene assigned.
- O2 + 2 H+ + CoproporphyrinogenIII -> 2 H2O + 2 CO2 + ProtoporphyrinogenIX in the cytosol. Coproporphyrinogen:oxygen oxidoreductase(decarboxylating) (EC 1.3.3.3), no gene assigned.
- 3 O2 + 2 ProtoporphyrinogenIX -> 6 H2O + 2 Protoporphyrin in the cytosol. Protoporphyrinogen-IX:oxygen oxidoreductase (EC 1.3.3.4), no gene assigned.
- Protoporphyrin + Fe2+ -> Heme + 2 H+ in the cytosol. protoheme ferro-lyase (protoporphyrin-forming) (EC 4.99.1.1), no gene assigned.
- H+ + L-Threonine phosphate -> CO2 + (R)-1-Aminopropan-2-yl phosphate in the cytosol. L-threonine-O-3-phosphate carboxy-lyase (EC 4.1.1.81), encoded by AYR62_RS10345.
- ATP + (R)-1-Aminopropan-2-yl phosphate + Adenosylcobyric acid <-> ADP + Phosphate + H+ + Adenosyl cobinamide phosphate in the cytosol. adenosylcobyric acid:(R)-1-aminopropan-2-yl phosphate ligase (EC 6.3.1.10), encoded by AYR62_RS10335.
- ATP + Adenosyl cobinamide <-> ADP + H+ + Adenosyl cobinamide phosphate in the cytosol. Adenosyl cobinamide kinase (EC 2.7.1.156), encoded by AYR62_RS10240.
- GTP + Adenosyl cobinamide phosphate <-> PPi + H+ + Adenosylcobinamide-GDP in the cytosol. Adenosyl cobinamide phosphate guanyltransferase (EC 2.7.7.62), encoded by AYR62_RS10240.
- alpha-Ribazole + Adenosylcobinamide-GDP <-> H+ + GMP + Calomide in the cytosol. Adenosylcobalamin 5'-phosphate synthase (EC 2.7.8.26), encoded by AYR62_RS10235.
- GTP + Adenosyl cobinamide <-> GDP + H+ + Adenosyl cobinamide phosphate in the cytosol. rxn04413 (EC 2.7.1.156), encoded by AYR62_RS10240.
- 5-Aminolevulinate <-> L-Glutamate1-semialdehyde in the cytosol. (S)-4-Amino-5-oxopentanoate 4,5-aminomutase (EC 5.4.3.8), encoded by AYR62_RS10250.
- NADPH + H+ + L-Glutamyl-tRNA-Glu <-> NADP + L-Glutamate1-semialdehyde + tRNA-Glu in the cytosol. L-glutamate-semialdehyde: NADP+ oxidoreductase(L-glutamyl-tRNA(Glu)-forming) (EC 1.2.1.70), encoded by AYR62_RS10265.
- ATP + L-Glutamate + tRNA-Glu -> PPi + AMP + H+ + L-Glutamyl-tRNA-Glu in the cytosol. L-Glutamate:tRNA(Glu) ligase (AMP-forming) (EC 6.1.1.17, 6.1.1.24), encoded by AYR62_RS08330.
- 4 H2O + 4 ATP + 4 L-Glutamine + Adenosyl cobyrinate diamide <-> 4 ADP + 4 Phosphate + 4 L-Glutamate + 4 H+ + Adenosylcobyric acid in the cytosol. adenosylcobyric acid synthase (glutamine-hydrolysing) (EC 6.3.5.10), encoded by AYR62_RS10275.
- ATP + 1-Aminopropan-2-ol + Adenosylcobyric acid <-> ADP + Phosphate + H+ + Adenosyl cobinamide in the cytosol. adenosylcobyric acid:(R)-1-aminopropan-2-ol ligase (ADP-forming) (EC 6.3.1.10), encoded by AYR62_RS10335.
- Nicotinate ribonucleotide + Dimethylbenzimidazole <-> H+ + Niacin + alpha-Ribazole 5'-phosphate in the cytosol. Nicotinate-nucleotide:dimethylbenzimidazole phospho-D-ribosyltransferase (EC 2.4.2.21), encoded by AYR62_RS14460.
- H2O + alpha-Ribazole 5'-phosphate -> Phosphate + alpha-Ribazole in the cytosol. alpha-ribazole 5-phosphate phosphatase (EC 3.1.3.73), encoded by AYR62_RS10230.
- 2 H+ + Siroheme <-> Sirohydrochlorin + Fe2+ in the cytosol. S-Adenosyl-L-methionine:uroporphyrin-III C-methyltransferase (EC 4.99.1.4), encoded by AYR62_RS10285.
- Co2+ + Sirohydrochlorin <-> 2 H+ + Cobalt-precorrin 2 in the cytosol. sirohydrochlorin cobalt-lyase (EC 4.99.1.3), encoded by AYR62_RS10285.
- O2 + 4 H+ + 4 Fe2+ <-> 2 H2O + 4 fe3 in the cytosol. Fe(II):oxygen oxidoreductase (EC 1.16.3.1), encoded by AYR62_RS01750.
- NADP + Precorrin 6B <-> NADPH + H+ + Precorrin 6A in the cytosol. precorrin-6Y:NADP+ oxidoreductase (EC 1.3.1.54), encoded by AYR62_RS10295.
- NADPH + H+ + Cobalt-precorrin 6 <-> NADP + Cobalt-precorrin 6B in the cytosol. precorrin-6A reductase (EC 1.3.1.54), encoded by AYR62_RS10295.
- NAD + Precorrin 2 -> NADH + 2 H+ + Sirohydrochlorin in the cytosol. S-Adenosyl-L-methionine:uroporphyrin-III C-methyltransferase (EC 1.3.1.76), no gene assigned.
- ATP + H+ + Cobinamide -> Triphosphate + Adenosyl cobinamide in the cytosol. ATP:cobinamide Cobeta-adenosyltransferase (EC 2.5.1.17), no gene assigned.

Genes: AYR62_RS10310, AYR62_RS10335, AYR62_RS10280, AYR62_RS10260, AYR62_RS10290, AYR62_RS08330, AYR62_RS10255, AYR62_RS10345, AYR62_RS10240, AYR62_RS10250, AYR62_RS10275, AYR62_RS10330, AYR62_RS10315, AYR62_RS10285, AYR62_RS10230, AYR62_RS10235, AYR62_RS10300, AYR62_RS01750, AYR62_RS14460, AYR62_RS10295, AYR62_RS10265